Glycerophospholipid metabolism in Saccharomyces cerevisiae S288C (part 6 of 10)
Subsystem of ecYeastGEM_LpH (SysBioChalmers/workshops), a genome-scale metabolic model of Saccharomyces cerevisiae S288C. It holds 1019 reactions and 41 genes.

- cardiolipin (1-18:1, 2-16:1, 3-18:1, 4-16:1) [mitochondrial membrane] + 1-acylglycerophosphocholine (16:0) [mitochondrial membrane] + 8.2305e-06 prot_Q06510 [cytoplasm] => monolysocardiolipin (1-18:1, 2-16:1, 4-16:1) [mitochondrial membrane] + phosphatidylcholine (1-16:0, 2-18:1) [mitochondrial membrane]. MLCL (1-18:1, 2-16:1, 4-16:1):PC (1-16:0, 2-18:1) acyltransferase, mitochondrial membrane (reversible) (No1), encoded by TAZ1 [YPR140W].
- monolysocardiolipin (1-18:1, 2-16:1, 4-16:1) [mitochondrial membrane] + phosphatidylcholine (1-16:1, 2-18:1) [mitochondrial membrane] + 8.2305e-06 prot_Q06510 [cytoplasm] => cardiolipin (1-18:1, 2-16:1, 3-18:1, 4-16:1) [mitochondrial membrane] + 1-acylglycerophosphocholine (16:1) [mitochondrial membrane]. MLCL (1-18:1, 2-16:1, 4-16:1):PC (1-16:1, 2-18:1) acyltransferase, mitochondrial membrane (No1), encoded by TAZ1 [YPR140W].
- cardiolipin (1-18:1, 2-16:1, 3-18:1, 4-16:1) [mitochondrial membrane] + 1-acylglycerophosphocholine (16:1) [mitochondrial membrane] + 8.2305e-06 prot_Q06510 [cytoplasm] => monolysocardiolipin (1-18:1, 2-16:1, 4-16:1) [mitochondrial membrane] + phosphatidylcholine (1-16:1, 2-18:1) [mitochondrial membrane]. MLCL (1-18:1, 2-16:1, 4-16:1):PC (1-16:1, 2-18:1) acyltransferase, mitochondrial membrane (reversible) (No1), encoded by TAZ1 [YPR140W].
- monolysocardiolipin (1-18:1, 2-16:1, 4-16:1) [mitochondrial membrane] + phosphatidylcholine (1-18:0, 2-18:1) [mitochondrial membrane] + 8.2305e-06 prot_Q06510 [cytoplasm] => cardiolipin (1-18:1, 2-16:1, 3-18:1, 4-16:1) [mitochondrial membrane] + 1-acylglycerophosphocholine (18:0) [mitochondrial membrane]. MLCL (1-18:1, 2-16:1, 4-16:1):PC (1-18:0, 2-18:1) acyltransferase, mitochondrial membrane (No1), encoded by TAZ1 [YPR140W].
- cardiolipin (1-18:1, 2-16:1, 3-18:1, 4-16:1) [mitochondrial membrane] + 1-acylglycerophosphocholine (18:0) [mitochondrial membrane] + 8.2305e-06 prot_Q06510 [cytoplasm] => monolysocardiolipin (1-18:1, 2-16:1, 4-16:1) [mitochondrial membrane] + phosphatidylcholine (1-18:0, 2-18:1) [mitochondrial membrane]. MLCL (1-18:1, 2-16:1, 4-16:1):PC (1-18:0, 2-18:1) acyltransferase, mitochondrial membrane (reversible) (No1), encoded by TAZ1 [YPR140W].
- monolysocardiolipin (1-18:1, 2-16:1, 4-16:1) [mitochondrial membrane] + phosphatidylcholine (1-18:1, 2-18:1) [mitochondrial membrane] + 8.2305e-06 prot_Q06510 [cytoplasm] => cardiolipin (1-18:1, 2-16:1, 3-18:1, 4-16:1) [mitochondrial membrane] + 1-acylglycerophosphocholine (18:1) [mitochondrial membrane]. MLCL (1-18:1, 2-16:1, 4-16:1):PC (1-18:1, 2-18:1) acyltransferase, mitochondrial membrane (No1), encoded by TAZ1 [YPR140W].
- cardiolipin (1-18:1, 2-16:1, 3-18:1, 4-16:1) [mitochondrial membrane] + 1-acylglycerophosphocholine (18:1) [mitochondrial membrane] + 8.2305e-06 prot_Q06510 [cytoplasm] => monolysocardiolipin (1-18:1, 2-16:1, 4-16:1) [mitochondrial membrane] + phosphatidylcholine (1-18:1, 2-18:1) [mitochondrial membrane]. MLCL (1-18:1, 2-16:1, 4-16:1):PC (1-18:1, 2-18:1) acyltransferase, mitochondrial membrane (reversible) (No1), encoded by TAZ1 [YPR140W].
- monolysocardiolipin (2-16:1, 3-18:0, 4-16:1) [mitochondrial membrane] + phosphatidylcholine (1-18:1, 2-18:1) [mitochondrial membrane] + 8.2305e-06 prot_Q06510 [cytoplasm] => cardiolipin (1-18:1, 2-16:1, 3-18:0, 4-16:1) [mitochondrial membrane] + 1-acylglycerophosphocholine (18:1) [mitochondrial membrane]. MLCL (2-16:1, 3-18:0, 4-16:1):PC (1-18:1, 2-18:1) acyltransferase, mitochondrial membrane (No1), encoded by TAZ1 [YPR140W].
- H2O [mitochondrial membrane] + cardiolipin (1-18:1, 2-16:1, 3-18:0, 4-16:1) [mitochondrial membrane] + 1.7253e-06 prot_P53264 [cytoplasm] => H+ [mitochondrial membrane] + stearate [mitochondrial membrane] + monolysocardiolipin (1-18:1, 2-16:1, 4-16:1) [mitochondrial membrane]. CL (1-18:1, 2-16:1, 3-18:0, 4-16:1) phospholipase (3-position), mitochondrial membrane (No1), encoded by CLD1 [YGR110W].
- cardiolipin (1-18:1, 2-16:1, 3-18:0, 4-16:1) [mitochondrial membrane] + 1-acylglycerophosphocholine (16:0) [mitochondrial membrane] + 8.2305e-06 prot_Q06510 [cytoplasm] => monolysocardiolipin (2-16:1, 3-18:0, 4-16:1) [mitochondrial membrane] + phosphatidylcholine (1-16:0, 2-18:1) [mitochondrial membrane]. MLCL (2-16:1, 3-18:0, 4-16:1):PC (1-16:0, 2-18:1) acyltransferase, mitochondrial membrane (reversible) (No1), encoded by TAZ1 [YPR140W].
- monolysocardiolipin (2-16:1, 3-18:0, 4-16:1) [mitochondrial membrane] + phosphatidylcholine (1-16:0, 2-16:1) [mitochondrial membrane] + 8.2305e-06 prot_Q06510 [cytoplasm] => cardiolipin (1-16:1, 2-16:1, 3-18:0, 4-16:1) [mitochondrial membrane] + 1-acylglycerophosphocholine (16:0) [mitochondrial membrane]. MLCL (2-16:1, 3-18:0, 4-16:1):PC (1-16:0, 2-16:1) acyltransferase, mitochondrial membrane (No1), encoded by TAZ1 [YPR140W].
- H2O [mitochondrial membrane] + cardiolipin (1-16:1, 2-16:1, 3-18:0, 4-16:1) [mitochondrial membrane] + 1.7253e-06 prot_P53264 [cytoplasm] => H+ [mitochondrial membrane] + stearate [mitochondrial membrane] + monolysocardiolipin (1-16:1, 2-16:1, 4-16:1) [mitochondrial membrane]. CL (1-16:1, 2-16:1, 3-18:0, 4-16:1) phospholipase (3-position), mitochondrial membrane (No1), encoded by CLD1 [YGR110W].
- cardiolipin (1-16:1, 2-16:1, 3-18:0, 4-16:1) [mitochondrial membrane] + 1-acylglycerophosphocholine (16:0) [mitochondrial membrane] + 8.2305e-06 prot_Q06510 [cytoplasm] => monolysocardiolipin (2-16:1, 3-18:0, 4-16:1) [mitochondrial membrane] + phosphatidylcholine (1-16:0, 2-16:1) [mitochondrial membrane]. MLCL (2-16:1, 3-18:0, 4-16:1):PC (1-16:0, 2-16:1) acyltransferase, mitochondrial membrane (reversible) (No1), encoded by TAZ1 [YPR140W].
- monolysocardiolipin (2-16:1, 3-18:0, 4-16:1) [mitochondrial membrane] + phosphatidylcholine (1-16:1, 2-16:1) [mitochondrial membrane] + 8.2305e-06 prot_Q06510 [cytoplasm] => cardiolipin (1-16:1, 2-16:1, 3-18:0, 4-16:1) [mitochondrial membrane] + 1-acylglycerophosphocholine (16:1) [mitochondrial membrane]. MLCL (2-16:1, 3-18:0, 4-16:1):PC (1-16:1, 2-16:1) acyltransferase, mitochondrial membrane (No1), encoded by TAZ1 [YPR140W].
- cardiolipin (1-16:1, 2-16:1, 3-18:0, 4-16:1) [mitochondrial membrane] + 1-acylglycerophosphocholine (16:1) [mitochondrial membrane] + 8.2305e-06 prot_Q06510 [cytoplasm] => monolysocardiolipin (2-16:1, 3-18:0, 4-16:1) [mitochondrial membrane] + phosphatidylcholine (1-16:1, 2-16:1) [mitochondrial membrane]. MLCL (2-16:1, 3-18:0, 4-16:1):PC (1-16:1, 2-16:1) acyltransferase, mitochondrial membrane (reversible) (No1), encoded by TAZ1 [YPR140W].
- monolysocardiolipin (2-16:1, 3-18:0, 4-16:1) [mitochondrial membrane] + phosphatidylcholine (1-18:0, 2-16:1) [mitochondrial membrane] + 8.2305e-06 prot_Q06510 [cytoplasm] => cardiolipin (1-16:1, 2-16:1, 3-18:0, 4-16:1) [mitochondrial membrane] + 1-acylglycerophosphocholine (18:0) [mitochondrial membrane]. MLCL (2-16:1, 3-18:0, 4-16:1):PC (1-18:0, 2-16:1) acyltransferase, mitochondrial membrane (No1), encoded by TAZ1 [YPR140W].
- cardiolipin (1-16:1, 2-16:1, 3-18:0, 4-16:1) [mitochondrial membrane] + 1-acylglycerophosphocholine (18:0) [mitochondrial membrane] + 8.2305e-06 prot_Q06510 [cytoplasm] => monolysocardiolipin (2-16:1, 3-18:0, 4-16:1) [mitochondrial membrane] + phosphatidylcholine (1-18:0, 2-16:1) [mitochondrial membrane]. MLCL (2-16:1, 3-18:0, 4-16:1):PC (1-18:0, 2-16:1) acyltransferase, mitochondrial membrane (reversible) (No1), encoded by TAZ1 [YPR140W].
- monolysocardiolipin (2-16:1, 3-18:0, 4-16:1) [mitochondrial membrane] + phosphatidylcholine (1-18:1, 2-16:1) [mitochondrial membrane] + 8.2305e-06 prot_Q06510 [cytoplasm] => cardiolipin (1-16:1, 2-16:1, 3-18:0, 4-16:1) [mitochondrial membrane] + 1-acylglycerophosphocholine (18:1) [mitochondrial membrane]. MLCL (2-16:1, 3-18:0, 4-16:1):PC (1-18:1, 2-16:1) acyltransferase, mitochondrial membrane (No1), encoded by TAZ1 [YPR140W].
- cardiolipin (1-16:1, 2-16:1, 3-18:0, 4-16:1) [mitochondrial membrane] + 1-acylglycerophosphocholine (18:1) [mitochondrial membrane] + 8.2305e-06 prot_Q06510 [cytoplasm] => monolysocardiolipin (2-16:1, 3-18:0, 4-16:1) [mitochondrial membrane] + phosphatidylcholine (1-18:1, 2-16:1) [mitochondrial membrane]. MLCL (2-16:1, 3-18:0, 4-16:1):PC (1-18:1, 2-16:1) acyltransferase, mitochondrial membrane (reversible) (No1), encoded by TAZ1 [YPR140W].
- monolysocardiolipin (2-16:1, 3-18:0, 4-16:1) [mitochondrial membrane] + phosphatidylcholine (1-16:0, 2-18:1) [mitochondrial membrane] + 8.2305e-06 prot_Q06510 [cytoplasm] => cardiolipin (1-18:1, 2-16:1, 3-18:0, 4-16:1) [mitochondrial membrane] + 1-acylglycerophosphocholine (16:0) [mitochondrial membrane]. MLCL (2-16:1, 3-18:0, 4-16:1):PC (1-16:0, 2-18:1) acyltransferase, mitochondrial membrane (No1), encoded by TAZ1 [YPR140W].
- cardiolipin (1-18:1, 2-16:1, 3-18:0, 4-16:1) [mitochondrial membrane] + 1-acylglycerophosphocholine (16:1) [mitochondrial membrane] + 8.2305e-06 prot_Q06510 [cytoplasm] => monolysocardiolipin (2-16:1, 3-18:0, 4-16:1) [mitochondrial membrane] + phosphatidylcholine (1-16:1, 2-18:1) [mitochondrial membrane]. MLCL (2-16:1, 3-18:0, 4-16:1):PC (1-16:1, 2-18:1) acyltransferase, mitochondrial membrane (reversible) (No1), encoded by TAZ1 [YPR140W].
- monolysocardiolipin (2-16:1, 3-18:0, 4-16:1) [mitochondrial membrane] + phosphatidylcholine (1-16:1, 2-18:1) [mitochondrial membrane] + 8.2305e-06 prot_Q06510 [cytoplasm] => cardiolipin (1-18:1, 2-16:1, 3-18:0, 4-16:1) [mitochondrial membrane] + 1-acylglycerophosphocholine (16:1) [mitochondrial membrane]. MLCL (2-16:1, 3-18:0, 4-16:1):PC (1-16:1, 2-18:1) acyltransferase, mitochondrial membrane (No1), encoded by TAZ1 [YPR140W].
- cardiolipin (1-18:1, 2-16:1, 3-18:0, 4-16:1) [mitochondrial membrane] + 1-acylglycerophosphocholine (18:0) [mitochondrial membrane] + 8.2305e-06 prot_Q06510 [cytoplasm] => monolysocardiolipin (2-16:1, 3-18:0, 4-16:1) [mitochondrial membrane] + phosphatidylcholine (1-18:0, 2-18:1) [mitochondrial membrane]. MLCL (2-16:1, 3-18:0, 4-16:1):PC (1-18:0, 2-18:1) acyltransferase, mitochondrial membrane (reversible) (No1), encoded by TAZ1 [YPR140W].
- monolysocardiolipin (2-16:1, 3-18:0, 4-16:1) [mitochondrial membrane] + phosphatidylcholine (1-18:0, 2-18:1) [mitochondrial membrane] + 8.2305e-06 prot_Q06510 [cytoplasm] => cardiolipin (1-18:1, 2-16:1, 3-18:0, 4-16:1) [mitochondrial membrane] + 1-acylglycerophosphocholine (18:0) [mitochondrial membrane]. MLCL (2-16:1, 3-18:0, 4-16:1):PC (1-18:0, 2-18:1) acyltransferase, mitochondrial membrane (No1), encoded by TAZ1 [YPR140W].
- cardiolipin (1-18:1, 2-16:1, 3-18:0, 4-16:1) [mitochondrial membrane] + 1-acylglycerophosphocholine (18:1) [mitochondrial membrane] + 8.2305e-06 prot_Q06510 [cytoplasm] => monolysocardiolipin (2-16:1, 3-18:0, 4-16:1) [mitochondrial membrane] + phosphatidylcholine (1-18:1, 2-18:1) [mitochondrial membrane]. MLCL (2-16:1, 3-18:0, 4-16:1):PC (1-18:1, 2-18:1) acyltransferase, mitochondrial membrane (reversible) (No1), encoded by TAZ1 [YPR140W].
- monolysocardiolipin (2-16:1, 3-16:0, 4-18:1) [mitochondrial membrane] + phosphatidylcholine (1-18:1, 2-18:1) [mitochondrial membrane] + 8.2305e-06 prot_Q06510 [cytoplasm] => cardiolipin (1-18:1, 2-16:1, 3-16:0, 4-18:1) [mitochondrial membrane] + 1-acylglycerophosphocholine (18:1) [mitochondrial membrane]. MLCL (2-16:1, 3-16:0, 4-18:1):PC (1-18:1, 2-18:1) acyltransferase, mitochondrial membrane (No1), encoded by TAZ1 [YPR140W].
- H2O [mitochondrial membrane] + cardiolipin (1-18:1, 2-16:1, 3-16:0, 4-18:1) [mitochondrial membrane] + 1.7253e-06 prot_P53264 [cytoplasm] => H+ [mitochondrial membrane] + palmitate [mitochondrial membrane] + monolysocardiolipin (1-18:1, 2-16:1, 4-18:1) [mitochondrial membrane]. CL (1-18:1, 2-16:1, 3-16:0, 4-18:1) phospholipase (3-position), mitochondrial membrane (No1), encoded by CLD1 [YGR110W].
- monolysocardiolipin (1-18:1, 2-16:1, 4-18:1) [mitochondrial membrane] + phosphatidylcholine (1-16:0, 2-16:1) [mitochondrial membrane] + 8.2305e-06 prot_Q06510 [cytoplasm] => cardiolipin (1-18:1, 2-16:1, 3-16:1, 4-18:1) [mitochondrial membrane] + 1-acylglycerophosphocholine (16:0) [mitochondrial membrane]. MLCL (1-18:1, 2-16:1, 4-18:1):PC (1-16:0, 2-16:1) acyltransferase, mitochondrial membrane (No1), encoded by TAZ1 [YPR140W].
- cardiolipin (1-18:1, 2-16:1, 3-16:1, 4-18:1) [mitochondrial membrane] + 1-acylglycerophosphocholine (16:0) [mitochondrial membrane] + 8.2305e-06 prot_Q06510 [cytoplasm] => monolysocardiolipin (2-16:1, 3-16:1, 4-18:1) [mitochondrial membrane] + phosphatidylcholine (1-16:0, 2-18:1) [mitochondrial membrane]. MLCL (2-16:1, 3-16:1, 4-18:1):PC (1-16:0, 2-18:1) acyltransferase, mitochondrial membrane (reversible) (No1), encoded by TAZ1 [YPR140W].
- monolysocardiolipin (2-16:1, 3-16:1, 4-18:1) [mitochondrial membrane] + phosphatidylcholine (1-16:0, 2-16:1) [mitochondrial membrane] + 8.2305e-06 prot_Q06510 [cytoplasm] => cardiolipin (1-16:1, 2-16:1, 3-16:1, 4-18:1) [mitochondrial membrane] + 1-acylglycerophosphocholine (16:0) [mitochondrial membrane]. MLCL (2-16:1, 3-16:1, 4-18:1):PC (1-16:0, 2-16:1) acyltransferase, mitochondrial membrane (No1), encoded by TAZ1 [YPR140W].
- cardiolipin (1-16:1, 2-16:1, 3-16:1, 4-18:1) [mitochondrial membrane] + 1-acylglycerophosphocholine (16:0) [mitochondrial membrane] + 8.2305e-06 prot_Q06510 [cytoplasm] => monolysocardiolipin (2-16:1, 3-16:1, 4-18:1) [mitochondrial membrane] + phosphatidylcholine (1-16:0, 2-16:1) [mitochondrial membrane]. MLCL (2-16:1, 3-16:1, 4-18:1):PC (1-16:0, 2-16:1) acyltransferase, mitochondrial membrane (reversible) (No1), encoded by TAZ1 [YPR140W].
- monolysocardiolipin (2-16:1, 3-16:1, 4-18:1) [mitochondrial membrane] + phosphatidylcholine (1-16:1, 2-16:1) [mitochondrial membrane] + 8.2305e-06 prot_Q06510 [cytoplasm] => cardiolipin (1-16:1, 2-16:1, 3-16:1, 4-18:1) [mitochondrial membrane] + 1-acylglycerophosphocholine (16:1) [mitochondrial membrane]. MLCL (2-16:1, 3-16:1, 4-18:1):PC (1-16:1, 2-16:1) acyltransferase, mitochondrial membrane (No1), encoded by TAZ1 [YPR140W].
- cardiolipin (1-16:1, 2-16:1, 3-16:1, 4-18:1) [mitochondrial membrane] + 1-acylglycerophosphocholine (16:1) [mitochondrial membrane] + 8.2305e-06 prot_Q06510 [cytoplasm] => monolysocardiolipin (2-16:1, 3-16:1, 4-18:1) [mitochondrial membrane] + phosphatidylcholine (1-16:1, 2-16:1) [mitochondrial membrane]. MLCL (2-16:1, 3-16:1, 4-18:1):PC (1-16:1, 2-16:1) acyltransferase, mitochondrial membrane (reversible) (No1), encoded by TAZ1 [YPR140W].
- monolysocardiolipin (2-16:1, 3-16:1, 4-18:1) [mitochondrial membrane] + phosphatidylcholine (1-18:0, 2-16:1) [mitochondrial membrane] + 8.2305e-06 prot_Q06510 [cytoplasm] => cardiolipin (1-16:1, 2-16:1, 3-16:1, 4-18:1) [mitochondrial membrane] + 1-acylglycerophosphocholine (18:0) [mitochondrial membrane]. MLCL (2-16:1, 3-16:1, 4-18:1):PC (1-18:0, 2-16:1) acyltransferase, mitochondrial membrane (No1), encoded by TAZ1 [YPR140W].
- cardiolipin (1-16:1, 2-16:1, 3-16:1, 4-18:1) [mitochondrial membrane] + 1-acylglycerophosphocholine (18:0) [mitochondrial membrane] + 8.2305e-06 prot_Q06510 [cytoplasm] => monolysocardiolipin (2-16:1, 3-16:1, 4-18:1) [mitochondrial membrane] + phosphatidylcholine (1-18:0, 2-16:1) [mitochondrial membrane]. MLCL (2-16:1, 3-16:1, 4-18:1):PC (1-18:0, 2-16:1) acyltransferase, mitochondrial membrane (reversible) (No1), encoded by TAZ1 [YPR140W].
- monolysocardiolipin (2-16:1, 3-16:1, 4-18:1) [mitochondrial membrane] + phosphatidylcholine (1-18:1, 2-16:1) [mitochondrial membrane] + 8.2305e-06 prot_Q06510 [cytoplasm] => cardiolipin (1-16:1, 2-16:1, 3-16:1, 4-18:1) [mitochondrial membrane] + 1-acylglycerophosphocholine (18:1) [mitochondrial membrane]. MLCL (2-16:1, 3-16:1, 4-18:1):PC (1-18:1, 2-16:1) acyltransferase, mitochondrial membrane (No1), encoded by TAZ1 [YPR140W].
- cardiolipin (1-16:1, 2-16:1, 3-16:1, 4-18:1) [mitochondrial membrane] + 1-acylglycerophosphocholine (18:1) [mitochondrial membrane] + 8.2305e-06 prot_Q06510 [cytoplasm] => monolysocardiolipin (2-16:1, 3-16:1, 4-18:1) [mitochondrial membrane] + phosphatidylcholine (1-18:1, 2-16:1) [mitochondrial membrane]. MLCL (2-16:1, 3-16:1, 4-18:1):PC (1-18:1, 2-16:1) acyltransferase, mitochondrial membrane (reversible) (No1), encoded by TAZ1 [YPR140W].
- monolysocardiolipin (2-16:1, 3-16:1, 4-18:1) [mitochondrial membrane] + phosphatidylcholine (1-16:0, 2-18:1) [mitochondrial membrane] + 8.2305e-06 prot_Q06510 [cytoplasm] => cardiolipin (1-18:1, 2-16:1, 3-16:1, 4-18:1) [mitochondrial membrane] + 1-acylglycerophosphocholine (16:0) [mitochondrial membrane]. MLCL (2-16:1, 3-16:1, 4-18:1):PC (1-16:0, 2-18:1) acyltransferase, mitochondrial membrane (No1), encoded by TAZ1 [YPR140W].
- cardiolipin (1-18:1, 2-16:1, 3-16:1, 4-18:1) [mitochondrial membrane] + 1-acylglycerophosphocholine (16:1) [mitochondrial membrane] + 8.2305e-06 prot_Q06510 [cytoplasm] => monolysocardiolipin (2-16:1, 3-16:1, 4-18:1) [mitochondrial membrane] + phosphatidylcholine (1-16:1, 2-18:1) [mitochondrial membrane]. MLCL (2-16:1, 3-16:1, 4-18:1):PC (1-16:1, 2-18:1) acyltransferase, mitochondrial membrane (reversible) (No1), encoded by TAZ1 [YPR140W].
- monolysocardiolipin (2-16:1, 3-16:1, 4-18:1) [mitochondrial membrane] + phosphatidylcholine (1-16:1, 2-18:1) [mitochondrial membrane] + 8.2305e-06 prot_Q06510 [cytoplasm] => cardiolipin (1-18:1, 2-16:1, 3-16:1, 4-18:1) [mitochondrial membrane] + 1-acylglycerophosphocholine (16:1) [mitochondrial membrane]. MLCL (2-16:1, 3-16:1, 4-18:1):PC (1-16:1, 2-18:1) acyltransferase, mitochondrial membrane (No1), encoded by TAZ1 [YPR140W].
- cardiolipin (1-18:1, 2-16:1, 3-16:1, 4-18:1) [mitochondrial membrane] + 1-acylglycerophosphocholine (18:0) [mitochondrial membrane] + 8.2305e-06 prot_Q06510 [cytoplasm] => monolysocardiolipin (2-16:1, 3-16:1, 4-18:1) [mitochondrial membrane] + phosphatidylcholine (1-18:0, 2-18:1) [mitochondrial membrane]. MLCL (2-16:1, 3-16:1, 4-18:1):PC (1-18:0, 2-18:1) acyltransferase, mitochondrial membrane (reversible) (No1), encoded by TAZ1 [YPR140W].
- monolysocardiolipin (2-16:1, 3-16:1, 4-18:1) [mitochondrial membrane] + phosphatidylcholine (1-18:0, 2-18:1) [mitochondrial membrane] + 8.2305e-06 prot_Q06510 [cytoplasm] => cardiolipin (1-18:1, 2-16:1, 3-16:1, 4-18:1) [mitochondrial membrane] + 1-acylglycerophosphocholine (18:0) [mitochondrial membrane]. MLCL (2-16:1, 3-16:1, 4-18:1):PC (1-18:0, 2-18:1) acyltransferase, mitochondrial membrane (No1), encoded by TAZ1 [YPR140W].
- cardiolipin (1-18:1, 2-16:1, 3-16:1, 4-18:1) [mitochondrial membrane] + 1-acylglycerophosphocholine (18:1) [mitochondrial membrane] + 8.2305e-06 prot_Q06510 [cytoplasm] => monolysocardiolipin (2-16:1, 3-16:1, 4-18:1) [mitochondrial membrane] + phosphatidylcholine (1-18:1, 2-18:1) [mitochondrial membrane]. MLCL (2-16:1, 3-16:1, 4-18:1):PC (1-18:1, 2-18:1) acyltransferase, mitochondrial membrane (reversible) (No1), encoded by TAZ1 [YPR140W].
- monolysocardiolipin (2-16:1, 3-16:1, 4-18:1) [mitochondrial membrane] + phosphatidylcholine (1-18:1, 2-18:1) [mitochondrial membrane] + 8.2305e-06 prot_Q06510 [cytoplasm] => cardiolipin (1-18:1, 2-16:1, 3-16:1, 4-18:1) [mitochondrial membrane] + 1-acylglycerophosphocholine (18:1) [mitochondrial membrane]. MLCL (2-16:1, 3-16:1, 4-18:1):PC (1-18:1, 2-18:1) acyltransferase, mitochondrial membrane (No1), encoded by TAZ1 [YPR140W].
- cardiolipin (1-18:1, 2-16:1, 3-16:1, 4-18:1) [mitochondrial membrane] + 1-acylglycerophosphocholine (16:0) [mitochondrial membrane] + 8.2305e-06 prot_Q06510 [cytoplasm] => monolysocardiolipin (1-18:1, 2-16:1, 4-18:1) [mitochondrial membrane] + phosphatidylcholine (1-16:0, 2-16:1) [mitochondrial membrane]. MLCL (1-18:1, 2-16:1, 4-18:1):PC (1-16:0, 2-16:1) acyltransferase, mitochondrial membrane (reversible) (No1), encoded by TAZ1 [YPR140W].
- monolysocardiolipin (1-18:1, 2-16:1, 4-18:1) [mitochondrial membrane] + phosphatidylcholine (1-16:1, 2-16:1) [mitochondrial membrane] + 8.2305e-06 prot_Q06510 [cytoplasm] => cardiolipin (1-18:1, 2-16:1, 3-16:1, 4-18:1) [mitochondrial membrane] + 1-acylglycerophosphocholine (16:1) [mitochondrial membrane]. MLCL (1-18:1, 2-16:1, 4-18:1):PC (1-16:1, 2-16:1) acyltransferase, mitochondrial membrane (No1), encoded by TAZ1 [YPR140W].
- cardiolipin (1-18:1, 2-16:1, 3-16:1, 4-18:1) [mitochondrial membrane] + 1-acylglycerophosphocholine (16:1) [mitochondrial membrane] + 8.2305e-06 prot_Q06510 [cytoplasm] => monolysocardiolipin (1-18:1, 2-16:1, 4-18:1) [mitochondrial membrane] + phosphatidylcholine (1-16:1, 2-16:1) [mitochondrial membrane]. MLCL (1-18:1, 2-16:1, 4-18:1):PC (1-16:1, 2-16:1) acyltransferase, mitochondrial membrane (reversible) (No1), encoded by TAZ1 [YPR140W].
- monolysocardiolipin (1-18:1, 2-16:1, 4-18:1) [mitochondrial membrane] + phosphatidylcholine (1-18:0, 2-16:1) [mitochondrial membrane] + 8.2305e-06 prot_Q06510 [cytoplasm] => cardiolipin (1-18:1, 2-16:1, 3-16:1, 4-18:1) [mitochondrial membrane] + 1-acylglycerophosphocholine (18:0) [mitochondrial membrane]. MLCL (1-18:1, 2-16:1, 4-18:1):PC (1-18:0, 2-16:1) acyltransferase, mitochondrial membrane (No1), encoded by TAZ1 [YPR140W].
- cardiolipin (1-18:1, 2-16:1, 3-16:1, 4-18:1) [mitochondrial membrane] + 1-acylglycerophosphocholine (18:0) [mitochondrial membrane] + 8.2305e-06 prot_Q06510 [cytoplasm] => monolysocardiolipin (1-18:1, 2-16:1, 4-18:1) [mitochondrial membrane] + phosphatidylcholine (1-18:0, 2-16:1) [mitochondrial membrane]. MLCL (1-18:1, 2-16:1, 4-18:1):PC (1-18:0, 2-16:1) acyltransferase, mitochondrial membrane (reversible) (No1), encoded by TAZ1 [YPR140W].
- monolysocardiolipin (1-18:1, 2-16:1, 4-18:1) [mitochondrial membrane] + phosphatidylcholine (1-18:1, 2-16:1) [mitochondrial membrane] + 8.2305e-06 prot_Q06510 [cytoplasm] => cardiolipin (1-18:1, 2-16:1, 3-16:1, 4-18:1) [mitochondrial membrane] + 1-acylglycerophosphocholine (18:1) [mitochondrial membrane]. MLCL (1-18:1, 2-16:1, 4-18:1):PC (1-18:1, 2-16:1) acyltransferase, mitochondrial membrane (No1), encoded by TAZ1 [YPR140W].
- cardiolipin (1-18:1, 2-16:1, 3-16:1, 4-18:1) [mitochondrial membrane] + 1-acylglycerophosphocholine (18:1) [mitochondrial membrane] + 8.2305e-06 prot_Q06510 [cytoplasm] => monolysocardiolipin (1-18:1, 2-16:1, 4-18:1) [mitochondrial membrane] + phosphatidylcholine (1-18:1, 2-16:1) [mitochondrial membrane]. MLCL (1-18:1, 2-16:1, 4-18:1):PC (1-18:1, 2-16:1) acyltransferase, mitochondrial membrane (reversible) (No1), encoded by TAZ1 [YPR140W].
- monolysocardiolipin (1-18:1, 2-16:1, 4-18:1) [mitochondrial membrane] + phosphatidylcholine (1-16:0, 2-18:1) [mitochondrial membrane] + 8.2305e-06 prot_Q06510 [cytoplasm] => 1-acylglycerophosphocholine (16:0) [mitochondrial membrane] + cardiolipin (1-18:1, 2-16:1, 3-18:1, 4-18:1) [mitochondrial membrane]. MLCL (1-18:1, 2-16:1, 4-18:1):PC (1-16:0, 2-18:1) acyltransferase, mitochondrial membrane (No1), encoded by TAZ1 [YPR140W].
- cardiolipin (1-16:1, 2-16:1, 3-16:0, 4-16:1) [mitochondrial membrane] + 1-acylglycerophosphocholine (16:0) [mitochondrial membrane] + 8.2305e-06 prot_Q06510 [cytoplasm] => monolysocardiolipin (2-16:1, 3-16:0, 4-16:1) [mitochondrial membrane] + phosphatidylcholine (1-16:0, 2-16:1) [mitochondrial membrane]. MLCL (2-16:1, 3-16:0, 4-16:1):PC (1-16:0, 2-16:1) acyltransferase, mitochondrial membrane (reversible) (No1), encoded by TAZ1 [YPR140W].
- monolysocardiolipin (2-16:1, 3-16:0, 4-16:1) [mitochondrial membrane] + phosphatidylcholine (1-16:1, 2-16:1) [mitochondrial membrane] + 8.2305e-06 prot_Q06510 [cytoplasm] => cardiolipin (1-16:1, 2-16:1, 3-16:0, 4-16:1) [mitochondrial membrane] + 1-acylglycerophosphocholine (16:1) [mitochondrial membrane]. MLCL (2-16:1, 3-16:0, 4-16:1):PC (1-16:1, 2-16:1) acyltransferase, mitochondrial membrane (No1), encoded by TAZ1 [YPR140W].
- cardiolipin (1-16:1, 2-16:1, 3-16:0, 4-16:1) [mitochondrial membrane] + 1-acylglycerophosphocholine (16:1) [mitochondrial membrane] + 8.2305e-06 prot_Q06510 [cytoplasm] => monolysocardiolipin (2-16:1, 3-16:0, 4-16:1) [mitochondrial membrane] + phosphatidylcholine (1-16:1, 2-16:1) [mitochondrial membrane]. MLCL (2-16:1, 3-16:0, 4-16:1):PC (1-16:1, 2-16:1) acyltransferase, mitochondrial membrane (reversible) (No1), encoded by TAZ1 [YPR140W].
- monolysocardiolipin (2-16:1, 3-16:0, 4-16:1) [mitochondrial membrane] + phosphatidylcholine (1-18:0, 2-16:1) [mitochondrial membrane] + 8.2305e-06 prot_Q06510 [cytoplasm] => cardiolipin (1-16:1, 2-16:1, 3-16:0, 4-16:1) [mitochondrial membrane] + 1-acylglycerophosphocholine (18:0) [mitochondrial membrane]. MLCL (2-16:1, 3-16:0, 4-16:1):PC (1-18:0, 2-16:1) acyltransferase, mitochondrial membrane (No1), encoded by TAZ1 [YPR140W].
- cardiolipin (1-16:1, 2-16:1, 3-16:0, 4-16:1) [mitochondrial membrane] + 1-acylglycerophosphocholine (18:0) [mitochondrial membrane] + 8.2305e-06 prot_Q06510 [cytoplasm] => monolysocardiolipin (2-16:1, 3-16:0, 4-16:1) [mitochondrial membrane] + phosphatidylcholine (1-18:0, 2-16:1) [mitochondrial membrane]. MLCL (2-16:1, 3-16:0, 4-16:1):PC (1-18:0, 2-16:1) acyltransferase, mitochondrial membrane (reversible) (No1), encoded by TAZ1 [YPR140W].
- monolysocardiolipin (2-16:1, 3-16:0, 4-16:1) [mitochondrial membrane] + phosphatidylcholine (1-18:1, 2-16:1) [mitochondrial membrane] + 8.2305e-06 prot_Q06510 [cytoplasm] => cardiolipin (1-16:1, 2-16:1, 3-16:0, 4-16:1) [mitochondrial membrane] + 1-acylglycerophosphocholine (18:1) [mitochondrial membrane]. MLCL (2-16:1, 3-16:0, 4-16:1):PC (1-18:1, 2-16:1) acyltransferase, mitochondrial membrane (No1), encoded by TAZ1 [YPR140W].
- cardiolipin (1-16:1, 2-16:1, 3-16:0, 4-16:1) [mitochondrial membrane] + 1-acylglycerophosphocholine (18:1) [mitochondrial membrane] + 8.2305e-06 prot_Q06510 [cytoplasm] => monolysocardiolipin (2-16:1, 3-16:0, 4-16:1) [mitochondrial membrane] + phosphatidylcholine (1-18:1, 2-16:1) [mitochondrial membrane]. MLCL (2-16:1, 3-16:0, 4-16:1):PC (1-18:1, 2-16:1) acyltransferase, mitochondrial membrane (reversible) (No1), encoded by TAZ1 [YPR140W].
- monolysocardiolipin (2-16:1, 3-16:0, 4-16:1) [mitochondrial membrane] + phosphatidylcholine (1-16:0, 2-18:1) [mitochondrial membrane] + 8.2305e-06 prot_Q06510 [cytoplasm] => cardiolipin (1-18:1, 2-16:1, 3-16:0, 4-16:1) [mitochondrial membrane] + 1-acylglycerophosphocholine (16:0) [mitochondrial membrane]. MLCL (2-16:1, 3-16:0, 4-16:1):PC (1-16:0, 2-18:1) acyltransferase, mitochondrial membrane (No1), encoded by TAZ1 [YPR140W].
- cardiolipin (1-18:1, 2-16:1, 3-16:0, 4-16:1) [mitochondrial membrane] + 1-acylglycerophosphocholine (16:0) [mitochondrial membrane] + 8.2305e-06 prot_Q06510 [cytoplasm] => monolysocardiolipin (2-16:1, 3-16:0, 4-16:1) [mitochondrial membrane] + phosphatidylcholine (1-16:0, 2-18:1) [mitochondrial membrane]. MLCL (2-16:1, 3-16:0, 4-16:1):PC (1-16:0, 2-18:1) acyltransferase, mitochondrial membrane (reversible) (No1), encoded by TAZ1 [YPR140W].
- monolysocardiolipin (2-16:1, 3-16:0, 4-16:1) [mitochondrial membrane] + phosphatidylcholine (1-16:1, 2-18:1) [mitochondrial membrane] + 8.2305e-06 prot_Q06510 [cytoplasm] => cardiolipin (1-18:1, 2-16:1, 3-16:0, 4-16:1) [mitochondrial membrane] + 1-acylglycerophosphocholine (16:1) [mitochondrial membrane]. MLCL (2-16:1, 3-16:0, 4-16:1):PC (1-16:1, 2-18:1) acyltransferase, mitochondrial membrane (No1), encoded by TAZ1 [YPR140W].
- cardiolipin (1-18:1, 2-16:1, 3-16:0, 4-16:1) [mitochondrial membrane] + 1-acylglycerophosphocholine (16:1) [mitochondrial membrane] + 8.2305e-06 prot_Q06510 [cytoplasm] => monolysocardiolipin (2-16:1, 3-16:0, 4-16:1) [mitochondrial membrane] + phosphatidylcholine (1-16:1, 2-18:1) [mitochondrial membrane]. MLCL (2-16:1, 3-16:0, 4-16:1):PC (1-16:1, 2-18:1) acyltransferase, mitochondrial membrane (reversible) (No1), encoded by TAZ1 [YPR140W].
- monolysocardiolipin (2-16:1, 3-16:0, 4-16:1) [mitochondrial membrane] + phosphatidylcholine (1-18:0, 2-18:1) [mitochondrial membrane] + 8.2305e-06 prot_Q06510 [cytoplasm] => cardiolipin (1-18:1, 2-16:1, 3-16:0, 4-16:1) [mitochondrial membrane] + 1-acylglycerophosphocholine (18:0) [mitochondrial membrane]. MLCL (2-16:1, 3-16:0, 4-16:1):PC (1-18:0, 2-18:1) acyltransferase, mitochondrial membrane (No1), encoded by TAZ1 [YPR140W].
- cardiolipin (1-18:1, 2-16:1, 3-16:0, 4-16:1) [mitochondrial membrane] + 1-acylglycerophosphocholine (18:0) [mitochondrial membrane] + 8.2305e-06 prot_Q06510 [cytoplasm] => monolysocardiolipin (2-16:1, 3-16:0, 4-16:1) [mitochondrial membrane] + phosphatidylcholine (1-18:0, 2-18:1) [mitochondrial membrane]. MLCL (2-16:1, 3-16:0, 4-16:1):PC (1-18:0, 2-18:1) acyltransferase, mitochondrial membrane (reversible) (No1), encoded by TAZ1 [YPR140W].
- monolysocardiolipin (2-16:1, 3-16:0, 4-18:1) [mitochondrial membrane] + phosphatidylcholine (1-18:0, 2-18:1) [mitochondrial membrane] + 8.2305e-06 prot_Q06510 [cytoplasm] => cardiolipin (1-18:1, 2-16:1, 3-16:0, 4-18:1) [mitochondrial membrane] + 1-acylglycerophosphocholine (18:0) [mitochondrial membrane]. MLCL (2-16:1, 3-16:0, 4-18:1):PC (1-18:0, 2-18:1) acyltransferase, mitochondrial membrane (No1), encoded by TAZ1 [YPR140W].
- cardiolipin (1-18:1, 2-16:1, 3-16:0, 4-18:1) [mitochondrial membrane] + 1-acylglycerophosphocholine (16:0) [mitochondrial membrane] + 8.2305e-06 prot_Q06510 [cytoplasm] => monolysocardiolipin (2-16:1, 3-16:0, 4-18:1) [mitochondrial membrane] + phosphatidylcholine (1-16:0, 2-18:1) [mitochondrial membrane]. MLCL (2-16:1, 3-16:0, 4-18:1):PC (1-16:0, 2-18:1) acyltransferase, mitochondrial membrane (reversible) (No1), encoded by TAZ1 [YPR140W].
- monolysocardiolipin (2-16:1, 3-16:0, 4-18:1) [mitochondrial membrane] + phosphatidylcholine (1-16:0, 2-16:1) [mitochondrial membrane] + 8.2305e-06 prot_Q06510 [cytoplasm] => cardiolipin (1-16:1, 2-16:1, 3-16:0, 4-18:1) [mitochondrial membrane] + 1-acylglycerophosphocholine (16:0) [mitochondrial membrane]. MLCL (2-16:1, 3-16:0, 4-18:1):PC (1-16:0, 2-16:1) acyltransferase, mitochondrial membrane (No1), encoded by TAZ1 [YPR140W].
- H2O [mitochondrial membrane] + cardiolipin (1-16:1, 2-16:1, 3-16:0, 4-18:1) [mitochondrial membrane] + 1.7253e-06 prot_P53264 [cytoplasm] => H+ [mitochondrial membrane] + palmitate [mitochondrial membrane] + monolysocardiolipin (1-16:1, 2-16:1, 4-18:1) [mitochondrial membrane]. CL (1-16:1, 2-16:1, 3-16:0, 4-18:1) phospholipase (3-position), mitochondrial membrane (No1), encoded by CLD1 [YGR110W].
- monolysocardiolipin (1-16:1, 2-16:1, 4-18:1) [mitochondrial membrane] + phosphatidylcholine (1-16:0, 2-16:1) [mitochondrial membrane] + 8.2305e-06 prot_Q06510 [cytoplasm] => cardiolipin (1-16:1, 2-16:1, 3-16:1, 4-18:1) [mitochondrial membrane] + 1-acylglycerophosphocholine (16:0) [mitochondrial membrane]. MLCL (1-16:1, 2-16:1, 4-18:1):PC (1-16:0, 2-16:1) acyltransferase, mitochondrial membrane (No1), encoded by TAZ1 [YPR140W].
- cardiolipin (1-16:1, 2-16:1, 3-16:1, 4-18:1) [mitochondrial membrane] + 1-acylglycerophosphocholine (16:0) [mitochondrial membrane] + 8.2305e-06 prot_Q06510 [cytoplasm] => monolysocardiolipin (1-16:1, 2-16:1, 4-18:1) [mitochondrial membrane] + phosphatidylcholine (1-16:0, 2-16:1) [mitochondrial membrane]. MLCL (1-16:1, 2-16:1, 4-18:1):PC (1-16:0, 2-16:1) acyltransferase, mitochondrial membrane (reversible) (No1), encoded by TAZ1 [YPR140W].
- monolysocardiolipin (1-16:1, 2-16:1, 4-18:1) [mitochondrial membrane] + phosphatidylcholine (1-16:1, 2-16:1) [mitochondrial membrane] + 8.2305e-06 prot_Q06510 [cytoplasm] => cardiolipin (1-16:1, 2-16:1, 3-16:1, 4-18:1) [mitochondrial membrane] + 1-acylglycerophosphocholine (16:1) [mitochondrial membrane]. MLCL (1-16:1, 2-16:1, 4-18:1):PC (1-16:1, 2-16:1) acyltransferase, mitochondrial membrane (No1), encoded by TAZ1 [YPR140W].
- cardiolipin (1-16:1, 2-16:1, 3-16:1, 4-18:1) [mitochondrial membrane] + 1-acylglycerophosphocholine (16:1) [mitochondrial membrane] + 8.2305e-06 prot_Q06510 [cytoplasm] => monolysocardiolipin (1-16:1, 2-16:1, 4-18:1) [mitochondrial membrane] + phosphatidylcholine (1-16:1, 2-16:1) [mitochondrial membrane]. MLCL (1-16:1, 2-16:1, 4-18:1):PC (1-16:1, 2-16:1) acyltransferase, mitochondrial membrane (reversible) (No1), encoded by TAZ1 [YPR140W].
- monolysocardiolipin (1-16:1, 2-16:1, 4-18:1) [mitochondrial membrane] + phosphatidylcholine (1-18:0, 2-16:1) [mitochondrial membrane] + 8.2305e-06 prot_Q06510 [cytoplasm] => cardiolipin (1-16:1, 2-16:1, 3-16:1, 4-18:1) [mitochondrial membrane] + 1-acylglycerophosphocholine (18:0) [mitochondrial membrane]. MLCL (1-16:1, 2-16:1, 4-18:1):PC (1-18:0, 2-16:1) acyltransferase, mitochondrial membrane (No1), encoded by TAZ1 [YPR140W].
- cardiolipin (1-16:1, 2-16:1, 3-16:1, 4-18:1) [mitochondrial membrane] + 1-acylglycerophosphocholine (18:0) [mitochondrial membrane] + 8.2305e-06 prot_Q06510 [cytoplasm] => monolysocardiolipin (1-16:1, 2-16:1, 4-18:1) [mitochondrial membrane] + phosphatidylcholine (1-18:0, 2-16:1) [mitochondrial membrane]. MLCL (1-16:1, 2-16:1, 4-18:1):PC (1-18:0, 2-16:1) acyltransferase, mitochondrial membrane (reversible) (No1), encoded by TAZ1 [YPR140W].
- monolysocardiolipin (1-16:1, 2-16:1, 4-18:1) [mitochondrial membrane] + phosphatidylcholine (1-18:1, 2-16:1) [mitochondrial membrane] + 8.2305e-06 prot_Q06510 [cytoplasm] => cardiolipin (1-16:1, 2-16:1, 3-16:1, 4-18:1) [mitochondrial membrane] + 1-acylglycerophosphocholine (18:1) [mitochondrial membrane]. MLCL (1-16:1, 2-16:1, 4-18:1):PC (1-18:1, 2-16:1) acyltransferase, mitochondrial membrane (No1), encoded by TAZ1 [YPR140W].
- cardiolipin (1-16:1, 2-16:1, 3-16:1, 4-18:1) [mitochondrial membrane] + 1-acylglycerophosphocholine (18:1) [mitochondrial membrane] + 8.2305e-06 prot_Q06510 [cytoplasm] => monolysocardiolipin (1-16:1, 2-16:1, 4-18:1) [mitochondrial membrane] + phosphatidylcholine (1-18:1, 2-16:1) [mitochondrial membrane]. MLCL (1-16:1, 2-16:1, 4-18:1):PC (1-18:1, 2-16:1) acyltransferase, mitochondrial membrane (reversible) (No1), encoded by TAZ1 [YPR140W].
- monolysocardiolipin (1-16:1, 2-16:1, 4-18:1) [mitochondrial membrane] + phosphatidylcholine (1-16:0, 2-18:1) [mitochondrial membrane] + 8.2305e-06 prot_Q06510 [cytoplasm] => 1-acylglycerophosphocholine (16:0) [mitochondrial membrane] + cardiolipin (1-16:1, 2-16:1, 3-18:1, 4-18:1) [mitochondrial membrane]. MLCL (1-16:1, 2-16:1, 4-18:1):PC (1-16:0, 2-18:1) acyltransferase, mitochondrial membrane (No1), encoded by TAZ1 [YPR140W].
- cardiolipin (1-16:1, 2-16:1, 3-16:0, 4-18:1) [mitochondrial membrane] + 1-acylglycerophosphocholine (16:0) [mitochondrial membrane] + 8.2305e-06 prot_Q06510 [cytoplasm] => monolysocardiolipin (2-16:1, 3-16:0, 4-18:1) [mitochondrial membrane] + phosphatidylcholine (1-16:0, 2-16:1) [mitochondrial membrane]. MLCL (2-16:1, 3-16:0, 4-18:1):PC (1-16:0, 2-16:1) acyltransferase, mitochondrial membrane (reversible) (No1), encoded by TAZ1 [YPR140W].
- monolysocardiolipin (2-16:1, 3-16:0, 4-18:1) [mitochondrial membrane] + phosphatidylcholine (1-16:1, 2-16:1) [mitochondrial membrane] + 8.2305e-06 prot_Q06510 [cytoplasm] => cardiolipin (1-16:1, 2-16:1, 3-16:0, 4-18:1) [mitochondrial membrane] + 1-acylglycerophosphocholine (16:1) [mitochondrial membrane]. MLCL (2-16:1, 3-16:0, 4-18:1):PC (1-16:1, 2-16:1) acyltransferase, mitochondrial membrane (No1), encoded by TAZ1 [YPR140W].
- cardiolipin (1-16:1, 2-16:1, 3-16:0, 4-18:1) [mitochondrial membrane] + 1-acylglycerophosphocholine (16:1) [mitochondrial membrane] + 8.2305e-06 prot_Q06510 [cytoplasm] => monolysocardiolipin (2-16:1, 3-16:0, 4-18:1) [mitochondrial membrane] + phosphatidylcholine (1-16:1, 2-16:1) [mitochondrial membrane]. MLCL (2-16:1, 3-16:0, 4-18:1):PC (1-16:1, 2-16:1) acyltransferase, mitochondrial membrane (reversible) (No1), encoded by TAZ1 [YPR140W].
- monolysocardiolipin (2-16:1, 3-16:0, 4-18:1) [mitochondrial membrane] + phosphatidylcholine (1-18:0, 2-16:1) [mitochondrial membrane] + 8.2305e-06 prot_Q06510 [cytoplasm] => cardiolipin (1-16:1, 2-16:1, 3-16:0, 4-18:1) [mitochondrial membrane] + 1-acylglycerophosphocholine (18:0) [mitochondrial membrane]. MLCL (2-16:1, 3-16:0, 4-18:1):PC (1-18:0, 2-16:1) acyltransferase, mitochondrial membrane (No1), encoded by TAZ1 [YPR140W].
- cardiolipin (1-16:1, 2-16:1, 3-16:0, 4-18:1) [mitochondrial membrane] + 1-acylglycerophosphocholine (18:0) [mitochondrial membrane] + 8.2305e-06 prot_Q06510 [cytoplasm] => monolysocardiolipin (2-16:1, 3-16:0, 4-18:1) [mitochondrial membrane] + phosphatidylcholine (1-18:0, 2-16:1) [mitochondrial membrane]. MLCL (2-16:1, 3-16:0, 4-18:1):PC (1-18:0, 2-16:1) acyltransferase, mitochondrial membrane (reversible) (No1), encoded by TAZ1 [YPR140W].